# Steroid degradation - Acinetobacter baumannii BJAB07104
KEGG pathway abj00984
Organism: Acinetobacter baumannii BJAB07104 (Prokaryotes > Bacteria > other Gammaproteobacteria > Acinetobacter)
Genes are placed on KEGG's reference pathway by orthology. The organism may not use every step.
Class: Metabolism > Xenobiotics biodegradation and metabolism

## Reactions
- 3-[(3aS,4S,5R,7aS)-5-Hydroxy-7a-methyl-1-oxooctahydro-1H-inden-4-yl]-3-oxopropanoyl-CoA => Acetyl-CoA + (3aS,4S,5R,7aS)-5-Hydroxy-7a-methyl-1-oxooctahydro-1H-indene-4-carboxyl-CoA. 3-[(3aS,4S,5R,7aS)-5-Hydroxy-7a-methyl-1-oxooctahydro-1H-inden-4-yl]-3-oxopropanoyl-CoA + CoA <=> (3aS,4S,5R,7aS)-5-Hydroxy-7a-methyl-1-oxooctahydro-1H-indene-4-carboxyl-CoA + Acetyl-CoA (R13479, EC 2.3.1.16). Catalysed by acetyl-CoA acyltransferase: BJAB07104_00364.
- 9-Carboxy-6-methyl-3,7-dioxononanoyl-CoA => Acetyl-CoA + 7-Carboxy-4-methyl-5-oxoheptanoyl-CoA. 9-Carboxy-6-methyl-3,7-dioxononanoyl-CoA + CoA <=> 7-Carboxy-4-methyl-5-oxoheptanoyl-CoA + Acetyl-CoA (R13483, EC 2.3.1.16). Catalysed by acetyl-CoA acyltransferase: BJAB07104_00364.
- (25R)-3-Oxocholest-4-en-26-oyl-CoA <=> (25S)-3-Oxocholest-4-en-26-oyl-CoA (R13462, EC 5.1.99.4). Catalysed by alpha-methylacyl-CoA racemase: BJAB07104_03186.
- 3,24-Dioxocholest-4-en-26-oyl-CoA => Propanoyl-CoA + 3-Oxochol-4-en-24-oyl-CoA. 3,24-Dioxocholest-4-en-26-oyl-CoA + CoA <=> 3-Oxochol-4-en-24-oyl-CoA + Propanoyl-CoA (R13467, EC 2.3.1.16). Catalysed by acetyl-CoA acyltransferase: BJAB07104_00364.
- 3,22-Dioxochol-4-en-24-oyl-CoA => Acetyl-CoA + 3-Oxopregnene-20-carboxyl-CoA. 3,22-Dioxochol-4-en-24-oyl-CoA + CoA <=> 3-Oxopregnene-20-carboxyl-CoA + Acetyl-CoA (R13471, EC 2.3.1.16). Catalysed by acetyl-CoA acyltransferase: BJAB07104_00364.
